One subsystem of EMBL GEMs Methylomonas koyamae JCM 16701, a genome-scale metabolic model of Methylomonas koyamae JCM 16701: 6 reactions and 8 genes.
The model file names no subsystems; reactions are grouped by the subsystem or pathway that their identifiers have in BiGG, VMH, KEGG or MetaCyc, so a group may be only a fragment of its pathway.

- ATP [cytosol] + H2O [cytosol] + Calcium [extracellular space] => ADP [cytosol] + Calcium [cytosol] + H+ [cytosol] + Phosphate [cytosol]. Calcium transport via ABC system (EC 3.6.3.8), encoded by WP_054758281.1.
- H+ + Menaquinone 8 + Nicotinamide adenine dinucleotide - reduced => Menaquinol 8 + Nicotinamide adenine dinucleotide in the cytosol. NADH dehydrogenase (menaquinone-8 & 0 protons), encoded by WP_054759167.1.
- H+ + Nicotinamide adenine dinucleotide - reduced + Ubiquinone-8 => Nicotinamide adenine dinucleotide + Ubiquinol-8 in the cytosol. NADH dehydrogenase (ubiquinone-8 ), encoded by WP_054758332.1.
- H+ + Menaquinone 8 + Nicotinamide adenine dinucleotide phosphate - reduced => Menaquinol 8 + Nicotinamide adenine dinucleotide phosphate in the cytosol. NADPH Quinone Reductase (Menaquinone-8), encoded by WP_054759167.1.
- 5 H+ + 3 Nicotinamide adenine dinucleotide - reduced + Nitrite => 2 H2O + 3 Nicotinamide adenine dinucleotide + Ammonium in the cytosol. Nitrite Reductase (NADH) (EC 1.7.1.4), encoded by WP_054761571.1 and WP_054761572.1.
- H+ + Nicotinamide adenine dinucleotide phosphate - reduced + Oxidized thioredoxin => Nicotinamide adenine dinucleotide phosphate + Reduced thioredoxin in the cytosol. Thioredoxin reductase (NADPH) (EC 1.8.1.9), encoded by WP_054761214.1 or WP_054762559.1 or (WP_054761214.1 and WP_054762347.1).

Genes: WP_054758281.1, WP_054759167.1, WP_054758332.1, WP_054761571.1, WP_054761572.1, WP_054761214.1, WP_054762559.1, WP_054762347.1

Subsystem: Oxidative Phosphorylation